AGORA2 Escherichia coli MS 119 7: Nucleotide salvage pathway
Organism: Escherichia coli MS 119 7
4 reactions and 6 genes.

1. Adenine Phosphoribosyltransferase, EC 2.4.2.7, 2.4.2.8
   Adenine + 5-Phospho-alpha-D-ribose 1-diphosphate => AMP + Diphosphate  (cytosol)
   Genes: HMPREF9346_RS22785 or WP_000127356.1
   Rhea 16612; KEGG R00190; MetaNetX MNXR95482

2. Guanine Phosphoribosyltransferase, EC 2.4.2.22, 2.4.2.7, 2.4.2.8
   Guanine + 5-Phospho-alpha-D-ribose 1-diphosphate => GMP + Diphosphate  (cytosol)
   Genes: HMPREF9346_RS01740 or HMPREF9346_RS08750
   Rhea 25427; KEGG R01229; MetaNetX MNXR100409

3. Hypoxanthine Phosphoribosyltransferase (Hypoxanthine), EC 2.4.2.8
   Hypoxanthine + 5-Phospho-alpha-D-ribose 1-diphosphate => IMP + Diphosphate  (cytosol)
   Genes: HMPREF9346_RS01740
   Rhea 17976; KEGG R01132; MetaNetX MNXR100752

4. uracil phosphoribosyltransferase, EC 2.4.2.9
   5-Phospho-alpha-D-ribose 1-diphosphate + uracil => Diphosphate + UMP  (cytosol)
   Genes: unknown gene and (HMPREF9346_RS20375 or WP_001295473.1)
   KEGG R00966; MetaNetX MNXR105142